One subsystem of Lactobacillus diolivorans DSM 14421 (Tjmoutinho/Lactobacillus), a genome-scale metabolic model of Lentilactobacillus diolivorans DSM 14421: 4 reactions and 3 genes.
The model file names no subsystems; reactions are grouped by the subsystem or pathway that their identifiers have in BiGG, VMH, KEGG or MetaCyc, so a group may be only a fragment of its pathway.

1. beta-D-Galactosyl-1,4-beta-D-glucosylceramide galactohydrolase, EC 3.2.1.23
   H2O + LacCer ⇌ Galactose + Glucocerebroside  (cytosol)
   Genes: 1423739_._3_._peg_._68

2. beta-D-Galactosyl-1,4-beta-D-glucosylceramide galactohydrolase, EC 3.2.1.23
   H2O + LacCer ⇌ beta D-Galactose + Glucocerebroside  (cytosol)
   Genes: 1423739_._3_._peg_._68

3. Sphingomyelin cholinephosphohydrolase, EC 3.1.4.12
   H2O + Sphingomyelin ⇌ H+ + Ceramide + Phosphocholine  (cytosol)
   Genes: 1423739_._3_._peg_._618

4. Acylneuraminyl hydrolase, EC 3.2.1.18
   Neu5Ac + Cerebroside ⇌ H2O + GM4  (cytosol)
   Genes: 1423739_._3_._peg_._2718

Genes: 1423739_._3_._peg_._68, 1423739_._3_._peg_._618, 1423739_._3_._peg_._2718

Subsystem: Sphingolipid metabolism